assimilatory sulfate reduction II in an organism or community that the file does not name
Subsystem of C_beijerinckii_13821 (DriesClose/Validation-PaRMMoSaHN), a genome-scale metabolic model of an organism or community that the file does not name. It holds 3 reactions and 3 genes.

1. ATP:sulfate adenylyltransferase (rxn00379_c0), EC 2.7.7.4
   ATP + Sulfate <=> PPi + APS  (cytosol)
   Genes: EGBHEG_10455 and EGBHEG_10460
   KEGG R00529; MetaNetX MNXR104240

2. ATP:selenate adenylyltransferase (rxn03373_c0), EC 2.7.7.4
   ATP + Selenate => PPi + H+ + Adenylylselenate  (cytosol)
   Genes: EGBHEG_10455 and EGBHEG_10460
   KEGG R04929; MetaNetX MNXR109227

3. sulphite reductase (rxn05902_c0), EC 1.8.7.1
   6 H+ + Sulfite + 6 Reducedferredoxin => 3 H2O + H2S + 6 Oxidizedferredoxin  (cytosol)
   Genes: EGBHEG_16630